D-myo-inositol (1,4,5)-trisphosphate degradation in Ectocarpus
Subsystem of phaeogem Ectocarpus sp3 FEMALE, a genome-scale metabolic model of Ectocarpus. It holds 3 reactions and 12 genes.

1. D-myo-Inositol-1,4,5-trisphosphate 5-phosphohydrolase
   H2O + D-myo-inositol (1,4,5)-trisphosphate => D-myo-inositol (1,4)-bisphosphate + phosphate  (cytosol)
   Genes: (Ecto_sp3_F_contig6385_14430_1) or (Ecto_sp3_F_contig1025_310_1) or (Ecto_sp3_F_contig2974_8767_1) or (Ecto_sp3_F_contig794_16106_1) or (Ecto_sp3_F_contig12812_2209_1)

2. D-myo-Inositol-1,4-bisphosphate 1-phosphohydrolase
   D-myo-inositol (1,4)-bisphosphate + H2O => phosphate + 1D-myo-inositol 4-monophosphate  (cytosol)
   Genes: (Ecto_sp3_F_contig9401_17527_1) or (Ecto_sp3_F_contig1599_4086_1)

3. myo-Inositol 4-phosphate phosphahydrolase
   1D-myo-inositol 4-monophosphate + H2O => myo-inositol + phosphate  (cytosol)
   Genes: (Ecto_sp3_F_contig9959_17975_1) or (Ecto_sp3_F_contig813_16322_1) or (Ecto_sp3_F_contig1213_1732_1) or (Ecto_sp3_F_contig664_14703_1) or (Ecto_sp3_F_contig9401_17527_1) or (Ecto_sp3_F_contig370_10259_1)

Genes: Ecto_sp3_F_contig6385_14430_1, Ecto_sp3_F_contig1025_310_1, Ecto_sp3_F_contig2974_8767_1, Ecto_sp3_F_contig794_16106_1, Ecto_sp3_F_contig12812_2209_1, Ecto_sp3_F_contig9401_17527_1, Ecto_sp3_F_contig1599_4086_1, Ecto_sp3_F_contig9959_17975_1, Ecto_sp3_F_contig813_16322_1, Ecto_sp3_F_contig1213_1732_1, Ecto_sp3_F_contig664_14703_1, Ecto_sp3_F_contig370_10259_1